Pre-synaptic neuron GSMM (SchroederLabWSU/ecMMU1868-TPS): Ubiquinone synthesis
Organism: Mus musculus
17 reactions and 5 genes.

1. 3  4 hydroxyphenyl  lactate formation (34HPLFM), EC 1.1.1.222, 1.1.1.237
   3-(4-Hydroxyphenyl)Pyruvate [mitochondrion] + H+ [mitochondrion] + NADH [mitochondrion] + 0.912804 prot_standard [cytoplasm] → 3-(4-Hydroxyphenyl)Lactate [mitochondrion] + NAD+ [mitochondrion]

2. 4 hydroxycinnamate formation (T4HCINNMFM), EC 4.2.1.-
   3-(4-Hydroxyphenyl)Lactate [mitochondrion] + 0.912804 prot_standard [cytoplasm] → Trans-4-Coumarate [mitochondrion] + H2O [mitochondrion]

3. P coumaroyl CoA formation (COUCOAFm), EC 6.2.1.12
   Trans-4-Coumarate [mitochondrion] + ATP [mitochondrion] + CoA [mitochondrion] + 0.912804 prot_standard [cytoplasm] → AMP [mitochondrion] + P-Coumaroyl Coenzyme A [mitochondrion] + Diphosphate [mitochondrion]

4. 4 hydroxybenzoyl CoA formation (4HBZCOAFm)
   CoA [mitochondrion] + P-Coumaroyl Coenzyme A [mitochondrion] + H2O [mitochondrion] + NAD+ [mitochondrion] + 0.912804 prot_standard [cytoplasm] → 4-Hydroxybenzoyl Coenzyme A [mitochondrion] + Acetyl Coenzyme A [mitochondrion] + H+ [mitochondrion] + NADH [mitochondrion]

5. 4 hydroxybenzoate formation (4HBZFm), EC 3.1.2.23
   4-Hydroxybenzoyl Coenzyme A [mitochondrion] + H2O [mitochondrion] + 0.912804 prot_standard [cytoplasm] → 4-Hydroxybenzoate [mitochondrion] + CoA [mitochondrion] + H+ [mitochondrion]

6. Hydroxybenzoate Decaprenyltransferase (HBZOPT10m), EC 2.5.1.39
   4-Hydroxybenzoate [mitochondrion] + All Trans Decaprenyl Diphosphate [mitochondrion] + 1483.21 prot_Q66JT7 [cytoplasm] → 3-Decaprenyl-4-Hydroxybenzoate [mitochondrion] + Diphosphate [mitochondrion]
   Genes: Coq2

7. Hydroxylation of 3-Decaprenyl-4-hydroxybenzoate (NADH) (3DPHBH1)
   3-Decaprenyl-4-Hydroxybenzoate [mitochondrion] + H+ [mitochondrion] + NADH [mitochondrion] + Oxygen [mitochondrion] + 0.912804 prot_standard [cytoplasm] → 3-Decaprenyl-4,5-Dihdydroxybenzoate [mitochondrion] + H2O [mitochondrion] + NAD+ [mitochondrion]

8. Dihydroxydecaprenylbenzoate methyltransferase (DHDPBMTm)
   3-Decaprenyl-4,5-Dihdydroxybenzoate [mitochondrion] + S-Adenosyl-L-Methionine [mitochondrion] + 0.829173 prot_Q3TLJ6 [cytoplasm] → 3-Decaprenyl-4-Hydroxy-5-Methoxybenzoate [mitochondrion] + S-Adenosyl-L-Homocysteine [mitochondrion] + H+ [mitochondrion]
   Genes: Coq3

9. 3-Decaprenyl-4-hydroxy-5-methoxybenzoate  decarboxylation (DPHMBDCm), EC 4.1.1
   3-Decaprenyl-4-Hydroxy-5-Methoxybenzoate [mitochondrion] + H+ [mitochondrion] + 0.912804 prot_standard [cytoplasm] → 2-Decaprenyl-6-Methoxyphenol [mitochondrion] + CO2 [mitochondrion]

10. Ubiquinone biosynthesis monooxgenase COQ6 (COQ6m)
   2-Decaprenyl-6-Methoxyphenol [mitochondrion] + Oxygen [mitochondrion] + 32.0186 prot_D6RG57 [cytoplasm] → 2-Decaprenyl-6-Methoxy-1,4-Benzoquinone [mitochondrion] + H2O [mitochondrion]
   Genes: Coq6

11. Ubiquinone biosynthesis methyltransferase COQ5 (COQ5m)
   2-Decaprenyl-6-Methoxy-1,4-Benzoquinone [mitochondrion] + S-Adenosyl-L-Methionine [mitochondrion] + 0.912804 prot_standard [cytoplasm] → 2-Decaprenyl-6-Methoxy-3-Methyl-1,4-Benzoquinone [mitochondrion] + S-Adenosyl-L-Homocysteine [mitochondrion] + H+ [mitochondrion]

12. Ubiquinone biosynthesis COQ7 (COQ7m)
   2-Decaprenyl-6-Methoxy-3-Methyl-1,4-Benzoquinone [mitochondrion] + H+ [mitochondrion] + NADPH [mitochondrion] + Oxygen [mitochondrion] + 7.53468 prot_A0A140LIF0 [cytoplasm] → 2-Decaprenyl-5-Hydroxy-6-Methoxy-3-Methyl-1,4-Benzoquinone [mitochondrion] + H2O [mitochondrion] + NADP+ [mitochondrion]
   Genes: Coq7

13. Methyltransferase COQ3 (COQ3m)
   2-Decaprenyl-5-Hydroxy-6-Methoxy-3-Methyl-1,4-Benzoquinone [mitochondrion] + S-Adenosyl-L-Methionine [mitochondrion] + 0.696914 prot_Q3TLJ6 [cytoplasm] → S-Adenosyl-L-Homocysteine [mitochondrion] + H+ [mitochondrion] + Ubiquinone-10 [mitochondrion]
   Genes: Coq3

14. RXN-9234 (rxn25463), EC 1.14.13.-
   2-Decaprenyl-6-Methoxyphenol [mitochondrion] + H+ [mitochondrion] + NADPH [mitochondrion] + Oxygen [mitochondrion] + 1.57187 prot_D6RG57 [cytoplasm] → 2-[(2E,6E,10E,14E,18E,22E,26E,30E,34E)-3,7,11,15,19,23,27,31,35,39-decamethyltetraconta-2,6,10,14,18,22,26,30,34,38-decaen-1-yl]-6-methoxybenzene-1,4-diol [mitochondrion] + H2O [mitochondrion] + NADP+ [mitochondrion]
   Genes: Coq6

15. Hydroxylation of 3-Decaprenyl-4-hydroxybenzoate (NADPH) (3DPHBH2)
   3-Decaprenyl-4-Hydroxybenzoate [mitochondrion] + H+ [mitochondrion] + NADPH [mitochondrion] + Oxygen [mitochondrion] + 0.912804 prot_standard [cytoplasm] → 3-Decaprenyl-4,5-Dihdydroxybenzoate [mitochondrion] + H2O [mitochondrion] + NADP+ [mitochondrion]

16. 2-Methoxy-6-Polyprenyl-1, 4-Benzoquinol Methylase (HMR_6908)
   2-Methoxy-6-All Trans-Decaprenyl-2-Methoxy-1,4-Benzoquinol [mitochondrion] + S-Adenosyl-L-Methionine [mitochondrion] + 99.6264 prot_Q9CXI0 [cytoplasm] → 6-Methoxy-3-Methyl-2-All-Trans-Decaprenyl-1,4-Benzoquinol [mitochondrion] + S-Adenosyl-L-Homocysteine [mitochondrion] + H+ [mitochondrion]
   Genes: Coq5

17. 3-Demethylubiquinol 3-O-Methyltransferase (HMR_6910)
   3-Demethylubiquinol-10 [mitochondrion] + S-Adenosyl-L-Methionine [mitochondrion] + 0.829173 prot_Q3TLJ6 [cytoplasm] → S-Adenosyl-L-Homocysteine [mitochondrion] + 3 H+ [mitochondrion] + Ubiquinol-10 [mitochondrion]
   Genes: Coq3